SRR9220546.asm1 (Gibbons-Lab/2021_microbiome_course_data): Cell Wall/Membrane/Envelope Metabolism
Organism: an organism or community that the file does not name
5 reactions and 5 genes.
The model file names no subsystems; reactions are grouped by the subsystem or pathway that their identifiers have in BiGG, VMH, KEGG or MetaCyc, so a group may be only a fragment of its pathway.

1. Myo-inositol 1-phosphatase
   H2O + 1D-myo-Inositol 1-phosphate => Myo-Inositol + Phosphate  (cytosol)
   Genes: k141_84_50

2. UDP-N-acetylglucosamine diphosphorylase
   N-Acetyl-D-glucosamine 1-phosphate + UTP + H+ => Diphosphate + UDP-N-acetyl-D-glucosamine  (cytosol)
   Genes: k141_63_25

3. UDP-N-acetylglucosamine 1-carboxyvinyltransferase
   Phosphoenolpyruvate + UDP-N-acetyl-D-glucosamine => Phosphate + UDP-N-acetyl-3-O-(1-carboxyvinyl)-D-glucosamine  (cytosol)
   Genes: k141_180_2 or k141_64_11

4. Diacylglycerol kinase
   ATP + 1,2-diacyl-sn-glycerol 3-phosphate (MRSA) => ADP + H+ + Phosphatidic acid  (cytosol)
   Genes: k141_74_24

5. Phosphatidate phosphatase
   H2O + Phosphatidic acid => 1,2-diacyl-sn-glycerol 3-phosphate (MRSA) + Phosphate  (cytosol)

Genes: k141_74_24, k141_84_50, k141_180_2, k141_64_11, k141_63_25